Pathway: Aminobenzoate degradation - Yersinia pestis Harbin35
KEGG pathway ypj00627
Organism: Yersinia pestis Harbin35 (Prokaryotes > Bacteria > Enterobacteria > Yersinia)
Genes are placed on KEGG's reference pathway by orthology. The organism may not use every step.
Class: Metabolism > Xenobiotics biodegradation and metabolism

[Reactions]
  Benzoyl phosphate => Benzoate. Benzoyl phosphate + H2O <=> Benzoate + Orthophosphate (R01421, EC 3.6.1.7). Catalysed by acylphosphatase: yccX (CH55_1096).
  Phenol => 4-Hydroxybenzoate. 4-Hydroxybenzoate <=> Phenol + CO2 (R01238, EC 4.1.1.61). Catalysed by flavin prenyltransferase: CH55_32.
